Arginine and proline metabolism in Moraxella catarrhalis BBH18
Subsystem of KBase model GCF_000092265.1, a genome-scale metabolic model of Moraxella catarrhalis BBH18. It holds 15 reactions and 10 genes.
The model file names no subsystems; reactions are grouped by the subsystem or pathway that their identifiers have in BiGG, VMH, KEGG or MetaCyc, so a group may be only a fragment of its pathway.

reaction | equation | compartment | EC | gene rule | PMID
rxn09188_c0: Proline dehydrogenase | FAD + L-Proline <=> FADH2 + 1-Pyrroline-5-carboxylate | cytosol | 1.5.99.8 | MCR_RS04185 | -
rxn02374_c0: L-glutamate 5-semialdehyde dehydratase (spontaneous) | L-Glutamate5-semialdehyde <=> H2O + H+ + 1-Pyrroline-5-carboxylate | cytosol | - | - | -
rxn00931_c0: L-Proline:NADP+ 5-oxidoreductase | NADP + L-Proline <=> NADPH + 2 H+ + 1-Pyrroline-5-carboxylate | cytosol | 1.5.1.2 | MCR_RS07280 | -
rxn00929_c0: L-Proline:NAD+ 5-oxidoreductase | NAD + L-Proline <=> NADH + 2 H+ + 1-Pyrroline-5-carboxylate | cytosol | 1.5.1.2 | MCR_RS07280 | -
rxn01637_c0: N2-Acetyl-L-ornithine:2-oxoglutarate aminotransferase | 2-Oxoglutarate + N-Acetylornithine <=> L-Glutamate + 2-Acetamido-5-oxopentanoate | cytosol | 2.6.1.11 | MCR_RS05405 | -
rxn00192_c0: Acetyl-CoA:L-glutamate N-acetyltransferase | Acetyl-CoA + L-Glutamate => CoA + H+ + N-Acetyl-L-glutamate | cytosol | 2.3.1.1 | MCR_RS00535 | -
rxn01917_c0: ATP:N-acetyl-L-glutamate 5-phosphotransferase | ATP + N-Acetyl-L-glutamate <=> ADP + n-acetylglutamyl-phosphate | cytosol | 2.7.2.8 | MCR_RS05725 | -
rxn00467_c0: L-Ornithine:2-oxo-acid aminotransferase | 2-Oxoglutarate + Ornithine <=> L-Glutamate + L-Glutamate5-semialdehyde | cytosol | 2.6.1.13 | MCR_RS08485 | -
rxn00183_c0: L-Glutamate 5-semialdehyde:NAD+ oxidoreductase | H2O + NAD + L-Glutamate5-semialdehyde => NADH + L-Glutamate + 2 H+ | cytosol | 1.2.1.88, 1.5.1.12 | MCR_RS04185 | -
rxn00394_c0: L-Arginine amidinohydrolase | H2O + L-Arginine => Ornithine + Urea | cytosol | 3.5.3.1 | MCR_RS08490 | -
rxn01019_c0: Carbamoyl-phosphate:L-ornithine carbamoyltransferase | Ornithine + Carbamoylphosphate => Phosphate + H+ + Citrulline | cytosol | 2.1.3.3 | MCR_RS03935 | -
rxn00470_c0: L-ornithine carboxy-lyase (putrescine-forming) | Ornithine + H+ => CO2 + Putrescine | cytosol | 4.1.1.17 | - | -
rxn02359_c0: trans-4-Hydroxy-L-proline:(acceptor) oxidoreductase | FAD + trans-4-Hydroxy-L-proline <=> FADH2 + 3-Hydroxy-L-1-pyrroline-5-carboxylate | cytosol | 1.5.-.- | MCR_RS04185 | -
rxn01459_c0: 4-Aminobutyraldehyde:NAD+ oxidoreductase | H2O + NADP + 4-Aminobutanal <=> NADPH + 2 H+ + GABA | cytosol | 1.2.1.3 | MCR_RS02560 and MCR_RS02555 | -
rxn01851_c0: 4-aminobutanal:NAD+ 1-oxidoreductase | H2O + NAD + 4-Aminobutanal => NADH + 2 H+ + GABA | cytosol | 1.2.1.-, 1.2.1.19, 1.2.1.3 | MCR_RS02560 and MCR_RS02555 | -